One subsystem of Model Exported from COBRA Toolbox (emilpaulitz/PCM), a genome-scale metabolic model of an organism or community that the file does not name: 5926 reactions and 125 genes (part 89 of 225).

2778. photosystem II, EC 1.10.3.9
   2 H2O, water [chloroplast] + 4 H+, proton [chloroplast] + 4 Photon [chloroplast] + 2 Plastoquinone-9 [chloroplast] + 0.00847227 prot_G00024 [chloroplast] + 0.00585607 prot_G00137 [chloroplast] + 0.00852701 prot_G00232 [chloroplast] + 0.0043989 prot_G00284 [chloroplast] + 0.00411388 prot_G00503 [chloroplast] + 0.00354605 prot_G00579 [chloroplast] + 0.0105973 prot_G00800 [chloroplast] + 0.00334461 prot_G00816 [chloroplast] + 0.00721216 prot_G01079 [chloroplast] + 0.0118793 prot_G01761 [chloroplast] + 0.0033811 prot_G01765 [chloroplast] + 0.0167511 prot_G01767 [chloroplast] + 0.014829 prot_G01779 [chloroplast] + 0.0144323 prot_P56761 [chloroplast] + 0.00342562 prot_P56779 [chloroplast] + 0.00150243 prot_P56781 [chloroplast] + 0.0025454 prot_P56782 [chloroplast] + 0.00239724 prot_P56790 [chloroplast] + 0.00163125 prot_P60129 [chloroplast] + 0.00139477 prot_P61839 [chloroplast] + 0.00161446 prot_P62095 [chloroplast] + 0.00152104 prot_P62100 [chloroplast] + 0.00138054 prot_P62109 [chloroplast] + 0.00172321 prot_P62113 [chloroplast] -> O2, oxygen [chloroplast] + 4 H+, proton [thylakoidLumen] + 2 Plastoquinol-9 [chloroplast]
   Genes: ATTanz_1_CG10430 and ATTanz_1_CG11350 and ATTanz_1_CG11360 and ATTanz_1_CG12230 and ATTanz_1_1G15490 and ATTanz_1_1G42390 and ATTanz_1_1G59910 and ATTanz_1_1G70640 and ATTanz_1_2G14190 and ATTanz_1_2G29960 and ATTanz_1_3G30260 and ATTanz_1_3G46540 and ATTanz_1_4G28350 and AtCg00070 and AtCg00080 and AtCg00220 and AtCg00270 and AtCg00300 and AtCg00550 and AtCg00560 and AtCg00570 and AtCg00580 and AtCg00690 and AtCg00700
   KEGG R09503; MetaNetX MNXR112923

2779. photosystem II, EC 1.10.3.9
   2 H2O, water [chloroplast] + 4 H+, proton [chloroplast] + 4 Photon [chloroplast] + 2 Plastoquinone-9 [chloroplast] + 0.00847227 prot_G00024 [chloroplast] + 0.00585607 prot_G00137 [chloroplast] + 0.00852701 prot_G00232 [chloroplast] + 0.0043989 prot_G00284 [chloroplast] + 0.00411388 prot_G00503 [chloroplast] + 0.00354605 prot_G00579 [chloroplast] + 0.00334461 prot_G00816 [chloroplast] + 0.00721216 prot_G01079 [chloroplast] + 0.0106338 prot_G01365 [chloroplast] + 0.0170967 prot_G01673 [chloroplast] + 0.0266649 prot_G01696 [chloroplast] + 0.0033811 prot_G01722 [chloroplast] + 0.0118793 prot_G01761 [chloroplast] + 0.0144323 prot_P56761 [chloroplast] + 0.00342562 prot_P56779 [chloroplast] + 0.00150243 prot_P56781 [chloroplast] + 0.0025454 prot_P56782 [chloroplast] + 0.00239724 prot_P56790 [chloroplast] + 0.00163125 prot_P60129 [chloroplast] + 0.00139477 prot_P61839 [chloroplast] + 0.00161446 prot_P62095 [chloroplast] + 0.00152104 prot_P62100 [chloroplast] + 0.00138054 prot_P62109 [chloroplast] + 0.00172321 prot_P62113 [chloroplast] -> O2, oxygen [chloroplast] + 4 H+, proton [thylakoidLumen] + 2 Plastoquinol-9 [chloroplast]
   Genes: ATTanz_1_CG10590 and ATTanz_1_CG11250 and ATTanz_1_CG11460 and ATTanz_1_CG12230 and ATTanz_1_1G15490 and ATTanz_1_1G42390 and ATTanz_1_1G59910 and ATTanz_1_1G70640 and ATTanz_1_2G14190 and ATTanz_1_2G29960 and ATTanz_1_3G30260 and ATTanz_1_4G28350 and ATTanz_1_5G66040 and AtCg00070 and AtCg00080 and AtCg00220 and AtCg00270 and AtCg00300 and AtCg00550 and AtCg00560 and AtCg00570 and AtCg00580 and AtCg00690 and AtCg00700
   KEGG R09503; MetaNetX MNXR112923

2780. photosystem II, EC 1.10.3.9
   2 H2O, water [chloroplast] + 4 H+, proton [chloroplast] + 4 Photon [chloroplast] + 2 Plastoquinone-9 [chloroplast] + 0.00847227 prot_G00024 [chloroplast] + 0.00585607 prot_G00137 [chloroplast] + 0.00852701 prot_G00232 [chloroplast] + 0.0043989 prot_G00284 [chloroplast] + 0.00411388 prot_G00503 [chloroplast] + 0.00354605 prot_G00579 [chloroplast] + 0.00334461 prot_G00816 [chloroplast] + 0.00721216 prot_G01079 [chloroplast] + 0.0106338 prot_G01365 [chloroplast] + 0.0106965 prot_G01588 [chloroplast] + 0.0170967 prot_G01673 [chloroplast] + 0.0266649 prot_G01696 [chloroplast] + 0.0033811 prot_G01722 [chloroplast] + 0.0144323 prot_P56761 [chloroplast] + 0.00342562 prot_P56779 [chloroplast] + 0.00150243 prot_P56781 [chloroplast] + 0.0025454 prot_P56782 [chloroplast] + 0.00239724 prot_P56790 [chloroplast] + 0.00163125 prot_P60129 [chloroplast] + 0.00139477 prot_P61839 [chloroplast] + 0.00161446 prot_P62095 [chloroplast] + 0.00152104 prot_P62100 [chloroplast] + 0.00138054 prot_P62109 [chloroplast] + 0.00172321 prot_P62113 [chloroplast] -> O2, oxygen [chloroplast] + 4 H+, proton [thylakoidLumen] + 2 Plastoquinol-9 [chloroplast]
   Genes: ATTanz_1_CG10360 and ATTanz_1_CG10590 and ATTanz_1_CG11250 and ATTanz_1_CG11460 and ATTanz_1_1G15490 and ATTanz_1_1G42390 and ATTanz_1_1G59910 and ATTanz_1_1G70640 and ATTanz_1_2G14190 and ATTanz_1_2G29960 and ATTanz_1_3G30260 and ATTanz_1_4G28350 and ATTanz_1_5G66040 and AtCg00070 and AtCg00080 and AtCg00220 and AtCg00270 and AtCg00300 and AtCg00550 and AtCg00560 and AtCg00570 and AtCg00580 and AtCg00690 and AtCg00700
   KEGG R09503; MetaNetX MNXR112923

2781. photosystem II, EC 1.10.3.9
   2 H2O, water [chloroplast] + 4 H+, proton [chloroplast] + 4 Photon [chloroplast] + 2 Plastoquinone-9 [chloroplast] + 0.00847227 prot_G00024 [chloroplast] + 0.00585607 prot_G00137 [chloroplast] + 0.00852701 prot_G00232 [chloroplast] + 0.0043989 prot_G00284 [chloroplast] + 0.00411388 prot_G00503 [chloroplast] + 0.00354605 prot_G00579 [chloroplast] + 0.0105973 prot_G00800 [chloroplast] + 0.00334461 prot_G00816 [chloroplast] + 0.00721216 prot_G01079 [chloroplast] + 0.0033811 prot_G01664 [chloroplast] + 0.0170967 prot_G01731 [chloroplast] + 0.0118793 prot_G01761 [chloroplast] + 0.014829 prot_G01779 [chloroplast] + 0.0144323 prot_P56761 [chloroplast] + 0.00342562 prot_P56779 [chloroplast] + 0.00150243 prot_P56781 [chloroplast] + 0.0025454 prot_P56782 [chloroplast] + 0.00239724 prot_P56790 [chloroplast] + 0.00163125 prot_P60129 [chloroplast] + 0.00139477 prot_P61839 [chloroplast] + 0.00161446 prot_P62095 [chloroplast] + 0.00152104 prot_P62100 [chloroplast] + 0.00138054 prot_P62109 [chloroplast] + 0.00172321 prot_P62113 [chloroplast] -> O2, oxygen [chloroplast] + 4 H+, proton [thylakoidLumen] + 2 Plastoquinol-9 [chloroplast]
   Genes: ATTanz_1_CG10430 and ATTanz_1_CG11260 and ATTanz_1_CG11450 and ATTanz_1_CG12230 and ATTanz_1_1G15490 and ATTanz_1_1G42390 and ATTanz_1_1G59910 and ATTanz_1_1G70640 and ATTanz_1_2G14190 and ATTanz_1_2G29960 and ATTanz_1_3G30260 and ATTanz_1_3G46540 and ATTanz_1_4G28350 and AtCg00070 and AtCg00080 and AtCg00220 and AtCg00270 and AtCg00300 and AtCg00550 and AtCg00560 and AtCg00570 and AtCg00580 and AtCg00690 and AtCg00700
   KEGG R09503; MetaNetX MNXR112923

2782. photosystem II, EC 1.10.3.9
   2 H2O, water [chloroplast] + 4 H+, proton [chloroplast] + 4 Photon [chloroplast] + 2 Plastoquinone-9 [chloroplast] + 0.00847227 prot_G00024 [chloroplast] + 0.00585607 prot_G00137 [chloroplast] + 0.00852701 prot_G00232 [chloroplast] + 0.0043989 prot_G00284 [chloroplast] + 0.00411388 prot_G00503 [chloroplast] + 0.00354605 prot_G00579 [chloroplast] + 0.0105973 prot_G00800 [chloroplast] + 0.00334461 prot_G00816 [chloroplast] + 0.00721216 prot_G01079 [chloroplast] + 0.0170967 prot_G01673 [chloroplast] + 0.0033811 prot_G01722 [chloroplast] + 0.0118793 prot_G01761 [chloroplast] + 0.014829 prot_G01779 [chloroplast] + 0.0144323 prot_P56761 [chloroplast] + 0.00342562 prot_P56779 [chloroplast] + 0.00150243 prot_P56781 [chloroplast] + 0.0025454 prot_P56782 [chloroplast] + 0.00239724 prot_P56790 [chloroplast] + 0.00163125 prot_P60129 [chloroplast] + 0.00139477 prot_P61839 [chloroplast] + 0.00161446 prot_P62095 [chloroplast] + 0.00152104 prot_P62100 [chloroplast] + 0.00138054 prot_P62109 [chloroplast] + 0.00172321 prot_P62113 [chloroplast] -> O2, oxygen [chloroplast] + 4 H+, proton [thylakoidLumen] + 2 Plastoquinol-9 [chloroplast]
   Genes: ATTanz_1_CG10430 and ATTanz_1_CG11250 and ATTanz_1_CG11460 and ATTanz_1_CG12230 and ATTanz_1_1G15490 and ATTanz_1_1G42390 and ATTanz_1_1G59910 and ATTanz_1_1G70640 and ATTanz_1_2G14190 and ATTanz_1_2G29960 and ATTanz_1_3G30260 and ATTanz_1_3G46540 and ATTanz_1_4G28350 and AtCg00070 and AtCg00080 and AtCg00220 and AtCg00270 and AtCg00300 and AtCg00550 and AtCg00560 and AtCg00570 and AtCg00580 and AtCg00690 and AtCg00700
   KEGG R09503; MetaNetX MNXR112923

2783. photosystem II, EC 1.10.3.9
   2 H2O, water [chloroplast] + 4 H+, proton [chloroplast] + 4 Photon [chloroplast] + 2 Plastoquinone-9 [chloroplast] + 0.00847227 prot_G00024 [chloroplast] + 0.00585607 prot_G00137 [chloroplast] + 0.00852701 prot_G00232 [chloroplast] + 0.0043989 prot_G00284 [chloroplast] + 0.00411388 prot_G00503 [chloroplast] + 0.00354605 prot_G00579 [chloroplast] + 0.0105973 prot_G00800 [chloroplast] + 0.00334461 prot_G00816 [chloroplast] + 0.00721216 prot_G01079 [chloroplast] + 0.0266649 prot_G01619 [chloroplast] + 0.0033811 prot_G01664 [chloroplast] + 0.0118793 prot_G01761 [chloroplast] + 0.0167511 prot_G01767 [chloroplast] + 0.0144323 prot_P56761 [chloroplast] + 0.00342562 prot_P56779 [chloroplast] + 0.00150243 prot_P56781 [chloroplast] + 0.0025454 prot_P56782 [chloroplast] + 0.00239724 prot_P56790 [chloroplast] + 0.00163125 prot_P60129 [chloroplast] + 0.00139477 prot_P61839 [chloroplast] + 0.00161446 prot_P62095 [chloroplast] + 0.00152104 prot_P62100 [chloroplast] + 0.00138054 prot_P62109 [chloroplast] + 0.00172321 prot_P62113 [chloroplast] -> O2, oxygen [chloroplast] + 4 H+, proton [thylakoidLumen] + 2 Plastoquinol-9 [chloroplast]
   Genes: ATTanz_1_CG10500 and ATTanz_1_CG11260 and ATTanz_1_CG11350 and ATTanz_1_CG12230 and ATTanz_1_1G15490 and ATTanz_1_1G42390 and ATTanz_1_1G59910 and ATTanz_1_1G70640 and ATTanz_1_2G14190 and ATTanz_1_2G29960 and ATTanz_1_3G30260 and ATTanz_1_3G46540 and ATTanz_1_4G28350 and AtCg00070 and AtCg00080 and AtCg00220 and AtCg00270 and AtCg00300 and AtCg00550 and AtCg00560 and AtCg00570 and AtCg00580 and AtCg00690 and AtCg00700
   KEGG R09503; MetaNetX MNXR112923

2784. photosystem II, EC 1.10.3.9
   2 H2O, water [chloroplast] + 4 H+, proton [chloroplast] + 4 Photon [chloroplast] + 2 Plastoquinone-9 [chloroplast] + 0.00847227 prot_G00024 [chloroplast] + 0.00585607 prot_G00137 [chloroplast] + 0.00852701 prot_G00232 [chloroplast] + 0.0043989 prot_G00284 [chloroplast] + 0.00411388 prot_G00503 [chloroplast] + 0.00354605 prot_G00579 [chloroplast] + 0.0105973 prot_G00800 [chloroplast] + 0.00334461 prot_G00816 [chloroplast] + 0.00721216 prot_G01079 [chloroplast] + 0.0266649 prot_G01619 [chloroplast] + 0.0170967 prot_G01673 [chloroplast] + 0.0118793 prot_G01761 [chloroplast] + 0.0033811 prot_G01765 [chloroplast] + 0.0144323 prot_P56761 [chloroplast] + 0.00342562 prot_P56779 [chloroplast] + 0.00150243 prot_P56781 [chloroplast] + 0.0025454 prot_P56782 [chloroplast] + 0.00239724 prot_P56790 [chloroplast] + 0.00163125 prot_P60129 [chloroplast] + 0.00139477 prot_P61839 [chloroplast] + 0.00161446 prot_P62095 [chloroplast] + 0.00152104 prot_P62100 [chloroplast] + 0.00138054 prot_P62109 [chloroplast] + 0.00172321 prot_P62113 [chloroplast] -> O2, oxygen [chloroplast] + 4 H+, proton [thylakoidLumen] + 2 Plastoquinol-9 [chloroplast]
   Genes: ATTanz_1_CG10500 and ATTanz_1_CG11250 and ATTanz_1_CG11360 and ATTanz_1_CG12230 and ATTanz_1_1G15490 and ATTanz_1_1G42390 and ATTanz_1_1G59910 and ATTanz_1_1G70640 and ATTanz_1_2G14190 and ATTanz_1_2G29960 and ATTanz_1_3G30260 and ATTanz_1_3G46540 and ATTanz_1_4G28350 and AtCg00070 and AtCg00080 and AtCg00220 and AtCg00270 and AtCg00300 and AtCg00550 and AtCg00560 and AtCg00570 and AtCg00580 and AtCg00690 and AtCg00700
   KEGG R09503; MetaNetX MNXR112923

2785. photosystem II, EC 1.10.3.9
   2 H2O, water [chloroplast] + 4 H+, proton [chloroplast] + 4 Photon [chloroplast] + 2 Plastoquinone-9 [chloroplast] + 0.00847227 prot_G00024 [chloroplast] + 0.00585607 prot_G00137 [chloroplast] + 0.00852701 prot_G00232 [chloroplast] + 0.0043989 prot_G00284 [chloroplast] + 0.00411388 prot_G00503 [chloroplast] + 0.00354605 prot_G00579 [chloroplast] + 0.0105973 prot_G00800 [chloroplast] + 0.00334461 prot_G00816 [chloroplast] + 0.00721216 prot_G01079 [chloroplast] + 0.0266649 prot_G01619 [chloroplast] + 0.0170967 prot_G01731 [chloroplast] + 0.0033811 prot_G01740 [chloroplast] + 0.0118793 prot_G01761 [chloroplast] + 0.0144323 prot_P56761 [chloroplast] + 0.00342562 prot_P56779 [chloroplast] + 0.00150243 prot_P56781 [chloroplast] + 0.0025454 prot_P56782 [chloroplast] + 0.00239724 prot_P56790 [chloroplast] + 0.00163125 prot_P60129 [chloroplast] + 0.00139477 prot_P61839 [chloroplast] + 0.00161446 prot_P62095 [chloroplast] + 0.00152104 prot_P62100 [chloroplast] + 0.00138054 prot_P62109 [chloroplast] + 0.00172321 prot_P62113 [chloroplast] -> O2, oxygen [chloroplast] + 4 H+, proton [thylakoidLumen] + 2 Plastoquinol-9 [chloroplast]
   Genes: ATTanz_1_CG10500 and ATTanz_1_CG11160 and ATTanz_1_CG11450 and ATTanz_1_CG12230 and ATTanz_1_1G15490 and ATTanz_1_1G42390 and ATTanz_1_1G59910 and ATTanz_1_1G70640 and ATTanz_1_2G14190 and ATTanz_1_2G29960 and ATTanz_1_3G30260 and ATTanz_1_3G46540 and ATTanz_1_4G28350 and AtCg00070 and AtCg00080 and AtCg00220 and AtCg00270 and AtCg00300 and AtCg00550 and AtCg00560 and AtCg00570 and AtCg00580 and AtCg00690 and AtCg00700
   KEGG R09503; MetaNetX MNXR112923

2786. photosystem II, EC 1.10.3.9
   2 H2O, water [chloroplast] + 4 H+, proton [chloroplast] + 4 Photon [chloroplast] + 2 Plastoquinone-9 [chloroplast] + 0.00847227 prot_G00024 [chloroplast] + 0.00585607 prot_G00137 [chloroplast] + 0.00852701 prot_G00232 [chloroplast] + 0.0043989 prot_G00284 [chloroplast] + 0.00411388 prot_G00503 [chloroplast] + 0.00354605 prot_G00579 [chloroplast] + 0.0105973 prot_G00800 [chloroplast] + 0.00334461 prot_G00816 [chloroplast] + 0.00721216 prot_G01079 [chloroplast] + 0.0266649 prot_G01619 [chloroplast] + 0.0170967 prot_G01717 [chloroplast] + 0.0033811 prot_G01722 [chloroplast] + 0.0118793 prot_G01761 [chloroplast] + 0.0144323 prot_P56761 [chloroplast] + 0.00342562 prot_P56779 [chloroplast] + 0.00150243 prot_P56781 [chloroplast] + 0.0025454 prot_P56782 [chloroplast] + 0.00239724 prot_P56790 [chloroplast] + 0.00163125 prot_P60129 [chloroplast] + 0.00139477 prot_P61839 [chloroplast] + 0.00161446 prot_P62095 [chloroplast] + 0.00152104 prot_P62100 [chloroplast] + 0.00138054 prot_P62109 [chloroplast] + 0.00172321 prot_P62113 [chloroplast] -> O2, oxygen [chloroplast] + 4 H+, proton [thylakoidLumen] + 2 Plastoquinol-9 [chloroplast]
   Genes: ATTanz_1_CG10500 and ATTanz_1_CG11150 and ATTanz_1_CG11460 and ATTanz_1_CG12230 and ATTanz_1_1G15490 and ATTanz_1_1G42390 and ATTanz_1_1G59910 and ATTanz_1_1G70640 and ATTanz_1_2G14190 and ATTanz_1_2G29960 and ATTanz_1_3G30260 and ATTanz_1_3G46540 and ATTanz_1_4G28350 and AtCg00070 and AtCg00080 and AtCg00220 and AtCg00270 and AtCg00300 and AtCg00550 and AtCg00560 and AtCg00570 and AtCg00580 and AtCg00690 and AtCg00700
   KEGG R09503; MetaNetX MNXR112923

2787. photosystem II, EC 1.10.3.9
   2 H2O, water [chloroplast] + 4 H+, proton [chloroplast] + 4 Photon [chloroplast] + 2 Plastoquinone-9 [chloroplast] + 0.00847227 prot_G00024 [chloroplast] + 0.00585607 prot_G00137 [chloroplast] + 0.00852701 prot_G00232 [chloroplast] + 0.0043989 prot_G00284 [chloroplast] + 0.00411388 prot_G00503 [chloroplast] + 0.00354605 prot_G00579 [chloroplast] + 0.0105973 prot_G00800 [chloroplast] + 0.00334461 prot_G00816 [chloroplast] + 0.00721216 prot_G01079 [chloroplast] + 0.0033811 prot_G01664 [chloroplast] + 0.0170967 prot_G01673 [chloroplast] + 0.0266649 prot_G01696 [chloroplast] + 0.0118793 prot_G01761 [chloroplast] + 0.0144323 prot_P56761 [chloroplast] + 0.00342562 prot_P56779 [chloroplast] + 0.00150243 prot_P56781 [chloroplast] + 0.0025454 prot_P56782 [chloroplast] + 0.00239724 prot_P56790 [chloroplast] + 0.00163125 prot_P60129 [chloroplast] + 0.00139477 prot_P61839 [chloroplast] + 0.00161446 prot_P62095 [chloroplast] + 0.00152104 prot_P62100 [chloroplast] + 0.00138054 prot_P62109 [chloroplast] + 0.00172321 prot_P62113 [chloroplast] -> O2, oxygen [chloroplast] + 4 H+, proton [thylakoidLumen] + 2 Plastoquinol-9 [chloroplast]
   Genes: ATTanz_1_CG10590 and ATTanz_1_CG11250 and ATTanz_1_CG11260 and ATTanz_1_CG12230 and ATTanz_1_1G15490 and ATTanz_1_1G42390 and ATTanz_1_1G59910 and ATTanz_1_1G70640 and ATTanz_1_2G14190 and ATTanz_1_2G29960 and ATTanz_1_3G30260 and ATTanz_1_3G46540 and ATTanz_1_4G28350 and AtCg00070 and AtCg00080 and AtCg00220 and AtCg00270 and AtCg00300 and AtCg00550 and AtCg00560 and AtCg00570 and AtCg00580 and AtCg00690 and AtCg00700
   KEGG R09503; MetaNetX MNXR112923

2788. photosystem II, EC 1.10.3.9
   2 H2O, water [chloroplast] + 4 H+, proton [chloroplast] + 4 Photon [chloroplast] + 2 Plastoquinone-9 [chloroplast] + 0.00847227 prot_G00024 [chloroplast] + 0.00585607 prot_G00137 [chloroplast] + 0.00852701 prot_G00232 [chloroplast] + 0.0043989 prot_G00284 [chloroplast] + 0.00411388 prot_G00503 [chloroplast] + 0.00354605 prot_G00579 [chloroplast] + 0.0105973 prot_G00800 [chloroplast] + 0.00334461 prot_G00816 [chloroplast] + 0.00721216 prot_G01079 [chloroplast] + 0.0266649 prot_G01696 [chloroplast] + 0.0033811 prot_G01740 [chloroplast] + 0.0118793 prot_G01761 [chloroplast] + 0.0167511 prot_G01767 [chloroplast] + 0.0144323 prot_P56761 [chloroplast] + 0.00342562 prot_P56779 [chloroplast] + 0.00150243 prot_P56781 [chloroplast] + 0.0025454 prot_P56782 [chloroplast] + 0.00239724 prot_P56790 [chloroplast] + 0.00163125 prot_P60129 [chloroplast] + 0.00139477 prot_P61839 [chloroplast] + 0.00161446 prot_P62095 [chloroplast] + 0.00152104 prot_P62100 [chloroplast] + 0.00138054 prot_P62109 [chloroplast] + 0.00172321 prot_P62113 [chloroplast] -> O2, oxygen [chloroplast] + 4 H+, proton [thylakoidLumen] + 2 Plastoquinol-9 [chloroplast]
   Genes: ATTanz_1_CG10590 and ATTanz_1_CG11160 and ATTanz_1_CG11350 and ATTanz_1_CG12230 and ATTanz_1_1G15490 and ATTanz_1_1G42390 and ATTanz_1_1G59910 and ATTanz_1_1G70640 and ATTanz_1_2G14190 and ATTanz_1_2G29960 and ATTanz_1_3G30260 and ATTanz_1_3G46540 and ATTanz_1_4G28350 and AtCg00070 and AtCg00080 and AtCg00220 and AtCg00270 and AtCg00300 and AtCg00550 and AtCg00560 and AtCg00570 and AtCg00580 and AtCg00690 and AtCg00700
   KEGG R09503; MetaNetX MNXR112923

2789. photosystem II, EC 1.10.3.9
   2 H2O, water [chloroplast] + 4 H+, proton [chloroplast] + 4 Photon [chloroplast] + 2 Plastoquinone-9 [chloroplast] + 0.00847227 prot_G00024 [chloroplast] + 0.00585607 prot_G00137 [chloroplast] + 0.00852701 prot_G00232 [chloroplast] + 0.0043989 prot_G00284 [chloroplast] + 0.00411388 prot_G00503 [chloroplast] + 0.00354605 prot_G00579 [chloroplast] + 0.0105973 prot_G00800 [chloroplast] + 0.00334461 prot_G00816 [chloroplast] + 0.00721216 prot_G01079 [chloroplast] + 0.0266649 prot_G01696 [chloroplast] + 0.0170967 prot_G01717 [chloroplast] + 0.0118793 prot_G01761 [chloroplast] + 0.0033811 prot_G01765 [chloroplast] + 0.0144323 prot_P56761 [chloroplast] + 0.00342562 prot_P56779 [chloroplast] + 0.00150243 prot_P56781 [chloroplast] + 0.0025454 prot_P56782 [chloroplast] + 0.00239724 prot_P56790 [chloroplast] + 0.00163125 prot_P60129 [chloroplast] + 0.00139477 prot_P61839 [chloroplast] + 0.00161446 prot_P62095 [chloroplast] + 0.00152104 prot_P62100 [chloroplast] + 0.00138054 prot_P62109 [chloroplast] + 0.00172321 prot_P62113 [chloroplast] -> O2, oxygen [chloroplast] + 4 H+, proton [thylakoidLumen] + 2 Plastoquinol-9 [chloroplast]
   Genes: ATTanz_1_CG10590 and ATTanz_1_CG11150 and ATTanz_1_CG11360 and ATTanz_1_CG12230 and ATTanz_1_1G15490 and ATTanz_1_1G42390 and ATTanz_1_1G59910 and ATTanz_1_1G70640 and ATTanz_1_2G14190 and ATTanz_1_2G29960 and ATTanz_1_3G30260 and ATTanz_1_3G46540 and ATTanz_1_4G28350 and AtCg00070 and AtCg00080 and AtCg00220 and AtCg00270 and AtCg00300 and AtCg00550 and AtCg00560 and AtCg00570 and AtCg00580 and AtCg00690 and AtCg00700
   KEGG R09503; MetaNetX MNXR112923

2790. photosystem II, EC 1.10.3.9
   2 H2O, water [chloroplast] + 4 H+, proton [chloroplast] + 4 Photon [chloroplast] + 2 Plastoquinone-9 [chloroplast] + 0.00847227 prot_G00024 [chloroplast] + 0.00585607 prot_G00137 [chloroplast] + 0.00852701 prot_G00232 [chloroplast] + 0.0043989 prot_G00284 [chloroplast] + 0.00411388 prot_G00503 [chloroplast] + 0.00354605 prot_G00579 [chloroplast] + 0.0105973 prot_G00800 [chloroplast] + 0.00334461 prot_G00816 [chloroplast] + 0.00721216 prot_G01079 [chloroplast] + 0.0170967 prot_G01601 [chloroplast] + 0.0266649 prot_G01619 [chloroplast] + 0.0033811 prot_G01684 [chloroplast] + 0.0118793 prot_G01761 [chloroplast] + 0.0144323 prot_P56761 [chloroplast] + 0.00342562 prot_P56779 [chloroplast] + 0.00150243 prot_P56781 [chloroplast] + 0.0025454 prot_P56782 [chloroplast] + 0.00239724 prot_P56790 [chloroplast] + 0.00163125 prot_P60129 [chloroplast] + 0.00139477 prot_P61839 [chloroplast] + 0.00161446 prot_P62095 [chloroplast] + 0.00152104 prot_P62100 [chloroplast] + 0.00138054 prot_P62109 [chloroplast] + 0.00172321 prot_P62113 [chloroplast] -> O2, oxygen [chloroplast] + 4 H+, proton [thylakoidLumen] + 2 Plastoquinol-9 [chloroplast]
   Genes: ATTanz_1_CG10500 and ATTanz_1_CG11030 and ATTanz_1_CG11570 and ATTanz_1_CG12230 and ATTanz_1_1G15490 and ATTanz_1_1G42390 and ATTanz_1_1G59910 and ATTanz_1_1G70640 and ATTanz_1_2G14190 and ATTanz_1_2G29960 and ATTanz_1_3G30260 and ATTanz_1_3G46540 and ATTanz_1_4G28350 and AtCg00070 and AtCg00080 and AtCg00220 and AtCg00270 and AtCg00300 and AtCg00550 and AtCg00560 and AtCg00570 and AtCg00580 and AtCg00690 and AtCg00700
   KEGG R09503; MetaNetX MNXR112923

2791. photosystem II, EC 1.10.3.9
   2 H2O, water [chloroplast] + 4 H+, proton [chloroplast] + 4 Photon [chloroplast] + 2 Plastoquinone-9 [chloroplast] + 0.00847227 prot_G00024 [chloroplast] + 0.00585607 prot_G00137 [chloroplast] + 0.00852701 prot_G00232 [chloroplast] + 0.0043989 prot_G00284 [chloroplast] + 0.00411388 prot_G00503 [chloroplast] + 0.00354605 prot_G00579 [chloroplast] + 0.00334461 prot_G00816 [chloroplast] + 0.00721216 prot_G01079 [chloroplast] + 0.0106338 prot_G01365 [chloroplast] + 0.0118793 prot_G01589 [chloroplast] + 0.0170967 prot_G01673 [chloroplast] + 0.0033811 prot_G01684 [chloroplast] + 0.0266649 prot_G01698 [chloroplast] + 0.0144323 prot_P56761 [chloroplast] + 0.00342562 prot_P56779 [chloroplast] + 0.00150243 prot_P56781 [chloroplast] + 0.0025454 prot_P56782 [chloroplast] + 0.00239724 prot_P56790 [chloroplast] + 0.00163125 prot_P60129 [chloroplast] + 0.00139477 prot_P61839 [chloroplast] + 0.00161446 prot_P62095 [chloroplast] + 0.00152104 prot_P62100 [chloroplast] + 0.00138054 prot_P62109 [chloroplast] + 0.00172321 prot_P62113 [chloroplast] -> O2, oxygen [chloroplast] + 4 H+, proton [thylakoidLumen] + 2 Plastoquinol-9 [chloroplast]
   Genes: ATTanz_1_CG10300 and ATTanz_1_CG10540 and ATTanz_1_CG11250 and ATTanz_1_CG11570 and ATTanz_1_1G15490 and ATTanz_1_1G42390 and ATTanz_1_1G59910 and ATTanz_1_1G70640 and ATTanz_1_2G14190 and ATTanz_1_2G29960 and ATTanz_1_3G30260 and ATTanz_1_4G28350 and ATTanz_1_5G66040 and AtCg00070 and AtCg00080 and AtCg00220 and AtCg00270 and AtCg00300 and AtCg00550 and AtCg00560 and AtCg00570 and AtCg00580 and AtCg00690 and AtCg00700
   KEGG R09503; MetaNetX MNXR112923

2792. photosystem II, EC 1.10.3.9
   2 H2O, water [chloroplast] + 4 H+, proton [chloroplast] + 4 Photon [chloroplast] + 2 Plastoquinone-9 [chloroplast] + 0.00847227 prot_G00024 [chloroplast] + 0.00585607 prot_G00137 [chloroplast] + 0.00852701 prot_G00232 [chloroplast] + 0.0043989 prot_G00284 [chloroplast] + 0.00411388 prot_G00503 [chloroplast] + 0.00354605 prot_G00579 [chloroplast] + 0.0105973 prot_G00800 [chloroplast] + 0.00334461 prot_G00816 [chloroplast] + 0.00721216 prot_G01079 [chloroplast] + 0.0170967 prot_G01639 [chloroplast] + 0.0033811 prot_G01684 [chloroplast] + 0.0266649 prot_G01696 [chloroplast] + 0.0118793 prot_G01761 [chloroplast] + 0.0144323 prot_P56761 [chloroplast] + 0.00342562 prot_P56779 [chloroplast] + 0.00150243 prot_P56781 [chloroplast] + 0.0025454 prot_P56782 [chloroplast] + 0.00239724 prot_P56790 [chloroplast] + 0.00163125 prot_P60129 [chloroplast] + 0.00139477 prot_P61839 [chloroplast] + 0.00161446 prot_P62095 [chloroplast] + 0.00152104 prot_P62100 [chloroplast] + 0.00138054 prot_P62109 [chloroplast] + 0.00172321 prot_P62113 [chloroplast] -> O2, oxygen [chloroplast] + 4 H+, proton [thylakoidLumen] + 2 Plastoquinol-9 [chloroplast]
   Genes: ATTanz_1_CG10590 and ATTanz_1_CG10930 and ATTanz_1_CG11570 and ATTanz_1_CG12230 and ATTanz_1_1G15490 and ATTanz_1_1G42390 and ATTanz_1_1G59910 and ATTanz_1_1G70640 and ATTanz_1_2G14190 and ATTanz_1_2G29960 and ATTanz_1_3G30260 and ATTanz_1_3G46540 and ATTanz_1_4G28350 and AtCg00070 and AtCg00080 and AtCg00220 and AtCg00270 and AtCg00300 and AtCg00550 and AtCg00560 and AtCg00570 and AtCg00580 and AtCg00690 and AtCg00700
   KEGG R09503; MetaNetX MNXR112923

2793. photosystem II, EC 1.10.3.9
   2 H2O, water [chloroplast] + 4 H+, proton [chloroplast] + 4 Photon [chloroplast] + 2 Plastoquinone-9 [chloroplast] + 0.00847227 prot_G00024 [chloroplast] + 0.00585607 prot_G00137 [chloroplast] + 0.00852701 prot_G00232 [chloroplast] + 0.0043989 prot_G00284 [chloroplast] + 0.00411388 prot_G00503 [chloroplast] + 0.00354605 prot_G00579 [chloroplast] + 0.0105973 prot_G00800 [chloroplast] + 0.00334461 prot_G00816 [chloroplast] + 0.00721216 prot_G01079 [chloroplast] + 0.0033811 prot_G01636 [chloroplast] + 0.0266649 prot_G01696 [chloroplast] + 0.0170967 prot_G01731 [chloroplast] + 0.0118793 prot_G01761 [chloroplast] + 0.0144323 prot_P56761 [chloroplast] + 0.00342562 prot_P56779 [chloroplast] + 0.00150243 prot_P56781 [chloroplast] + 0.0025454 prot_P56782 [chloroplast] + 0.00239724 prot_P56790 [chloroplast] + 0.00163125 prot_P60129 [chloroplast] + 0.00139477 prot_P61839 [chloroplast] + 0.00161446 prot_P62095 [chloroplast] + 0.00152104 prot_P62100 [chloroplast] + 0.00138054 prot_P62109 [chloroplast] + 0.00172321 prot_P62113 [chloroplast] -> O2, oxygen [chloroplast] + 4 H+, proton [thylakoidLumen] + 2 Plastoquinol-9 [chloroplast]
   Genes: ATTanz_1_CG10590 and ATTanz_1_CG11040 and ATTanz_1_CG11450 and ATTanz_1_CG12230 and ATTanz_1_1G15490 and ATTanz_1_1G42390 and ATTanz_1_1G59910 and ATTanz_1_1G70640 and ATTanz_1_2G14190 and ATTanz_1_2G29960 and ATTanz_1_3G30260 and ATTanz_1_3G46540 and ATTanz_1_4G28350 and AtCg00070 and AtCg00080 and AtCg00220 and AtCg00270 and AtCg00300 and AtCg00550 and AtCg00560 and AtCg00570 and AtCg00580 and AtCg00690 and AtCg00700
   KEGG R09503; MetaNetX MNXR112923

2794. photosystem II, EC 1.10.3.9
   2 H2O, water [chloroplast] + 4 H+, proton [chloroplast] + 4 Photon [chloroplast] + 2 Plastoquinone-9 [chloroplast] + 0.00847227 prot_G00024 [chloroplast] + 0.00585607 prot_G00137 [chloroplast] + 0.00852701 prot_G00232 [chloroplast] + 0.0043989 prot_G00284 [chloroplast] + 0.00411388 prot_G00503 [chloroplast] + 0.00354605 prot_G00579 [chloroplast] + 0.0105973 prot_G00800 [chloroplast] + 0.00334461 prot_G00816 [chloroplast] + 0.00721216 prot_G01079 [chloroplast] + 0.0170967 prot_G01601 [chloroplast] + 0.0266649 prot_G01696 [chloroplast] + 0.0033811 prot_G01722 [chloroplast] + 0.0118793 prot_G01761 [chloroplast] + 0.0144323 prot_P56761 [chloroplast] + 0.00342562 prot_P56779 [chloroplast] + 0.00150243 prot_P56781 [chloroplast] + 0.0025454 prot_P56782 [chloroplast] + 0.00239724 prot_P56790 [chloroplast] + 0.00163125 prot_P60129 [chloroplast] + 0.00139477 prot_P61839 [chloroplast] + 0.00161446 prot_P62095 [chloroplast] + 0.00152104 prot_P62100 [chloroplast] + 0.00138054 prot_P62109 [chloroplast] + 0.00172321 prot_P62113 [chloroplast] -> O2, oxygen [chloroplast] + 4 H+, proton [thylakoidLumen] + 2 Plastoquinol-9 [chloroplast]
   Genes: ATTanz_1_CG10590 and ATTanz_1_CG11030 and ATTanz_1_CG11460 and ATTanz_1_CG12230 and ATTanz_1_1G15490 and ATTanz_1_1G42390 and ATTanz_1_1G59910 and ATTanz_1_1G70640 and ATTanz_1_2G14190 and ATTanz_1_2G29960 and ATTanz_1_3G30260 and ATTanz_1_3G46540 and ATTanz_1_4G28350 and AtCg00070 and AtCg00080 and AtCg00220 and AtCg00270 and AtCg00300 and AtCg00550 and AtCg00560 and AtCg00570 and AtCg00580 and AtCg00690 and AtCg00700
   KEGG R09503; MetaNetX MNXR112923

2795. photosystem II, EC 1.10.3.9
   2 H2O, water [chloroplast] + 4 H+, proton [chloroplast] + 4 Photon [chloroplast] + 2 Plastoquinone-9 [chloroplast] + 0.00847227 prot_G00024 [chloroplast] + 0.00585607 prot_G00137 [chloroplast] + 0.00852701 prot_G00232 [chloroplast] + 0.0043989 prot_G00284 [chloroplast] + 0.00411388 prot_G00503 [chloroplast] + 0.00354605 prot_G00579 [chloroplast] + 0.0105973 prot_G00800 [chloroplast] + 0.00334461 prot_G00816 [chloroplast] + 0.00721216 prot_G01079 [chloroplast] + 0.0033811 prot_G01664 [chloroplast] + 0.0170967 prot_G01673 [chloroplast] + 0.0266649 prot_G01698 [chloroplast] + 0.0118793 prot_G01761 [chloroplast] + 0.0144323 prot_P56761 [chloroplast] + 0.00342562 prot_P56779 [chloroplast] + 0.00150243 prot_P56781 [chloroplast] + 0.0025454 prot_P56782 [chloroplast] + 0.00239724 prot_P56790 [chloroplast] + 0.00163125 prot_P60129 [chloroplast] + 0.00139477 prot_P61839 [chloroplast] + 0.00161446 prot_P62095 [chloroplast] + 0.00152104 prot_P62100 [chloroplast] + 0.00138054 prot_P62109 [chloroplast] + 0.00172321 prot_P62113 [chloroplast] -> O2, oxygen [chloroplast] + 4 H+, proton [thylakoidLumen] + 2 Plastoquinol-9 [chloroplast]
   Genes: ATTanz_1_CG10540 and ATTanz_1_CG11250 and ATTanz_1_CG11260 and ATTanz_1_CG12230 and ATTanz_1_1G15490 and ATTanz_1_1G42390 and ATTanz_1_1G59910 and ATTanz_1_1G70640 and ATTanz_1_2G14190 and ATTanz_1_2G29960 and ATTanz_1_3G30260 and ATTanz_1_3G46540 and ATTanz_1_4G28350 and AtCg00070 and AtCg00080 and AtCg00220 and AtCg00270 and AtCg00300 and AtCg00550 and AtCg00560 and AtCg00570 and AtCg00580 and AtCg00690 and AtCg00700
   KEGG R09503; MetaNetX MNXR112923

2796. photosystem II, EC 1.10.3.9
   2 H2O, water [chloroplast] + 4 H+, proton [chloroplast] + 4 Photon [chloroplast] + 2 Plastoquinone-9 [chloroplast] + 0.00847227 prot_G00024 [chloroplast] + 0.00585607 prot_G00137 [chloroplast] + 0.00852701 prot_G00232 [chloroplast] + 0.0043989 prot_G00284 [chloroplast] + 0.00411388 prot_G00503 [chloroplast] + 0.00354605 prot_G00579 [chloroplast] + 0.0105973 prot_G00800 [chloroplast] + 0.00334461 prot_G00816 [chloroplast] + 0.00721216 prot_G01079 [chloroplast] + 0.0266649 prot_G01698 [chloroplast] + 0.0033811 prot_G01740 [chloroplast] + 0.0118793 prot_G01761 [chloroplast] + 0.0167511 prot_G01767 [chloroplast] + 0.0144323 prot_P56761 [chloroplast] + 0.00342562 prot_P56779 [chloroplast] + 0.00150243 prot_P56781 [chloroplast] + 0.0025454 prot_P56782 [chloroplast] + 0.00239724 prot_P56790 [chloroplast] + 0.00163125 prot_P60129 [chloroplast] + 0.00139477 prot_P61839 [chloroplast] + 0.00161446 prot_P62095 [chloroplast] + 0.00152104 prot_P62100 [chloroplast] + 0.00138054 prot_P62109 [chloroplast] + 0.00172321 prot_P62113 [chloroplast] -> O2, oxygen [chloroplast] + 4 H+, proton [thylakoidLumen] + 2 Plastoquinol-9 [chloroplast]
   Genes: ATTanz_1_CG10540 and ATTanz_1_CG11160 and ATTanz_1_CG11350 and ATTanz_1_CG12230 and ATTanz_1_1G15490 and ATTanz_1_1G42390 and ATTanz_1_1G59910 and ATTanz_1_1G70640 and ATTanz_1_2G14190 and ATTanz_1_2G29960 and ATTanz_1_3G30260 and ATTanz_1_3G46540 and ATTanz_1_4G28350 and AtCg00070 and AtCg00080 and AtCg00220 and AtCg00270 and AtCg00300 and AtCg00550 and AtCg00560 and AtCg00570 and AtCg00580 and AtCg00690 and AtCg00700
   KEGG R09503; MetaNetX MNXR112923

2797. photosystem II, EC 1.10.3.9
   2 H2O, water [chloroplast] + 4 H+, proton [chloroplast] + 4 Photon [chloroplast] + 2 Plastoquinone-9 [chloroplast] + 0.00847227 prot_G00024 [chloroplast] + 0.00585607 prot_G00137 [chloroplast] + 0.00852701 prot_G00232 [chloroplast] + 0.0043989 prot_G00284 [chloroplast] + 0.00411388 prot_G00503 [chloroplast] + 0.00354605 prot_G00579 [chloroplast] + 0.0105973 prot_G00800 [chloroplast] + 0.00334461 prot_G00816 [chloroplast] + 0.00721216 prot_G01079 [chloroplast] + 0.0266649 prot_G01698 [chloroplast] + 0.0170967 prot_G01717 [chloroplast] + 0.0118793 prot_G01761 [chloroplast] + 0.0033811 prot_G01765 [chloroplast] + 0.0144323 prot_P56761 [chloroplast] + 0.00342562 prot_P56779 [chloroplast] + 0.00150243 prot_P56781 [chloroplast] + 0.0025454 prot_P56782 [chloroplast] + 0.00239724 prot_P56790 [chloroplast] + 0.00163125 prot_P60129 [chloroplast] + 0.00139477 prot_P61839 [chloroplast] + 0.00161446 prot_P62095 [chloroplast] + 0.00152104 prot_P62100 [chloroplast] + 0.00138054 prot_P62109 [chloroplast] + 0.00172321 prot_P62113 [chloroplast] -> O2, oxygen [chloroplast] + 4 H+, proton [thylakoidLumen] + 2 Plastoquinol-9 [chloroplast]
   Genes: ATTanz_1_CG10540 and ATTanz_1_CG11150 and ATTanz_1_CG11360 and ATTanz_1_CG12230 and ATTanz_1_1G15490 and ATTanz_1_1G42390 and ATTanz_1_1G59910 and ATTanz_1_1G70640 and ATTanz_1_2G14190 and ATTanz_1_2G29960 and ATTanz_1_3G30260 and ATTanz_1_3G46540 and ATTanz_1_4G28350 and AtCg00070 and AtCg00080 and AtCg00220 and AtCg00270 and AtCg00300 and AtCg00550 and AtCg00560 and AtCg00570 and AtCg00580 and AtCg00690 and AtCg00700
   KEGG R09503; MetaNetX MNXR112923

2798. photosystem II, EC 1.10.3.9
   2 H2O, water [chloroplast] + 4 H+, proton [chloroplast] + 4 Photon [chloroplast] + 2 Plastoquinone-9 [chloroplast] + 0.00847227 prot_G00024 [chloroplast] + 0.00585607 prot_G00137 [chloroplast] + 0.00852701 prot_G00232 [chloroplast] + 0.0043989 prot_G00284 [chloroplast] + 0.00411388 prot_G00503 [chloroplast] + 0.00354605 prot_G00579 [chloroplast] + 0.0105973 prot_G00800 [chloroplast] + 0.00334461 prot_G00816 [chloroplast] + 0.00721216 prot_G01079 [chloroplast] + 0.0170967 prot_G01639 [chloroplast] + 0.0033811 prot_G01684 [chloroplast] + 0.0266649 prot_G01698 [chloroplast] + 0.0118793 prot_G01761 [chloroplast] + 0.0144323 prot_P56761 [chloroplast] + 0.00342562 prot_P56779 [chloroplast] + 0.00150243 prot_P56781 [chloroplast] + 0.0025454 prot_P56782 [chloroplast] + 0.00239724 prot_P56790 [chloroplast] + 0.00163125 prot_P60129 [chloroplast] + 0.00139477 prot_P61839 [chloroplast] + 0.00161446 prot_P62095 [chloroplast] + 0.00152104 prot_P62100 [chloroplast] + 0.00138054 prot_P62109 [chloroplast] + 0.00172321 prot_P62113 [chloroplast] -> O2, oxygen [chloroplast] + 4 H+, proton [thylakoidLumen] + 2 Plastoquinol-9 [chloroplast]
   Genes: ATTanz_1_CG10540 and ATTanz_1_CG10930 and ATTanz_1_CG11570 and ATTanz_1_CG12230 and ATTanz_1_1G15490 and ATTanz_1_1G42390 and ATTanz_1_1G59910 and ATTanz_1_1G70640 and ATTanz_1_2G14190 and ATTanz_1_2G29960 and ATTanz_1_3G30260 and ATTanz_1_3G46540 and ATTanz_1_4G28350 and AtCg00070 and AtCg00080 and AtCg00220 and AtCg00270 and AtCg00300 and AtCg00550 and AtCg00560 and AtCg00570 and AtCg00580 and AtCg00690 and AtCg00700
   KEGG R09503; MetaNetX MNXR112923

2799. photosystem II, EC 1.10.3.9
   2 H2O, water [chloroplast] + 4 H+, proton [chloroplast] + 4 Photon [chloroplast] + 2 Plastoquinone-9 [chloroplast] + 0.00847227 prot_G00024 [chloroplast] + 0.00585607 prot_G00137 [chloroplast] + 0.00852701 prot_G00232 [chloroplast] + 0.0043989 prot_G00284 [chloroplast] + 0.00411388 prot_G00503 [chloroplast] + 0.00354605 prot_G00579 [chloroplast] + 0.0105973 prot_G00800 [chloroplast] + 0.00334461 prot_G00816 [chloroplast] + 0.00721216 prot_G01079 [chloroplast] + 0.0033811 prot_G01664 [chloroplast] + 0.0118793 prot_G01761 [chloroplast] + 0.0167511 prot_G01767 [chloroplast] + 0.014829 prot_G01779 [chloroplast] + 0.0144323 prot_P56761 [chloroplast] + 0.00342562 prot_P56779 [chloroplast] + 0.00150243 prot_P56781 [chloroplast] + 0.0025454 prot_P56782 [chloroplast] + 0.00239724 prot_P56790 [chloroplast] + 0.00163125 prot_P60129 [chloroplast] + 0.00139477 prot_P61839 [chloroplast] + 0.00161446 prot_P62095 [chloroplast] + 0.00152104 prot_P62100 [chloroplast] + 0.00138054 prot_P62109 [chloroplast] + 0.00172321 prot_P62113 [chloroplast] -> O2, oxygen [chloroplast] + 4 H+, proton [thylakoidLumen] + 2 Plastoquinol-9 [chloroplast]
   Genes: ATTanz_1_CG10430 and ATTanz_1_CG11260 and ATTanz_1_CG11350 and ATTanz_1_CG12230 and ATTanz_1_1G15490 and ATTanz_1_1G42390 and ATTanz_1_1G59910 and ATTanz_1_1G70640 and ATTanz_1_2G14190 and ATTanz_1_2G29960 and ATTanz_1_3G30260 and ATTanz_1_3G46540 and ATTanz_1_4G28350 and AtCg00070 and AtCg00080 and AtCg00220 and AtCg00270 and AtCg00300 and AtCg00550 and AtCg00560 and AtCg00570 and AtCg00580 and AtCg00690 and AtCg00700
   KEGG R09503; MetaNetX MNXR112923

2800. photosystem II, EC 1.10.3.9
   2 H2O, water [chloroplast] + 4 H+, proton [chloroplast] + 4 Photon [chloroplast] + 2 Plastoquinone-9 [chloroplast] + 0.00847227 prot_G00024 [chloroplast] + 0.00585607 prot_G00137 [chloroplast] + 0.00852701 prot_G00232 [chloroplast] + 0.0043989 prot_G00284 [chloroplast] + 0.00411388 prot_G00503 [chloroplast] + 0.00354605 prot_G00579 [chloroplast] + 0.0105973 prot_G00800 [chloroplast] + 0.00334461 prot_G00816 [chloroplast] + 0.00721216 prot_G01079 [chloroplast] + 0.0170967 prot_G01673 [chloroplast] + 0.0118793 prot_G01761 [chloroplast] + 0.0033811 prot_G01765 [chloroplast] + 0.014829 prot_G01779 [chloroplast] + 0.0144323 prot_P56761 [chloroplast] + 0.00342562 prot_P56779 [chloroplast] + 0.00150243 prot_P56781 [chloroplast] + 0.0025454 prot_P56782 [chloroplast] + 0.00239724 prot_P56790 [chloroplast] + 0.00163125 prot_P60129 [chloroplast] + 0.00139477 prot_P61839 [chloroplast] + 0.00161446 prot_P62095 [chloroplast] + 0.00152104 prot_P62100 [chloroplast] + 0.00138054 prot_P62109 [chloroplast] + 0.00172321 prot_P62113 [chloroplast] -> O2, oxygen [chloroplast] + 4 H+, proton [thylakoidLumen] + 2 Plastoquinol-9 [chloroplast]
   Genes: ATTanz_1_CG10430 and ATTanz_1_CG11250 and ATTanz_1_CG11360 and ATTanz_1_CG12230 and ATTanz_1_1G15490 and ATTanz_1_1G42390 and ATTanz_1_1G59910 and ATTanz_1_1G70640 and ATTanz_1_2G14190 and ATTanz_1_2G29960 and ATTanz_1_3G30260 and ATTanz_1_3G46540 and ATTanz_1_4G28350 and AtCg00070 and AtCg00080 and AtCg00220 and AtCg00270 and AtCg00300 and AtCg00550 and AtCg00560 and AtCg00570 and AtCg00580 and AtCg00690 and AtCg00700
   KEGG R09503; MetaNetX MNXR112923

Subsystem: Lightreactions